One subsystem of panAtopobium_vaginae (korem-lab/pymgpipe), a genome-scale metabolic model of an organism or community that the file does not name: 5 reactions.

1. Erythrose 4-phosphate dehydrogenase, EC 1.2.1.72
   D-Erythrose 4-phosphate + Water + Nicotinamide adenine dinucleotide ⇌ 4-Phospho-D-erythronate + 2 proton + Nicotinamide adenine dinucleotide - reduced  (cytosol)

2. Pyridoxine biosynthesis glutamine amidotransferase
   Glyceraldehyde 3-phosphate + L-glutamine + D-ribulose 5-phosphate(2-) → L-glutamate + 3 Water + proton + hydrogenphosphate + Pyridoxal 5-phosphate  (cytosol)

3. Pyridoxamine Kinase, EC 2.7.1.35
   ATP + Pyridoxamine → ADP + proton + Pyridoxamine 5-phosphate  (cytosol)

4. Pyridoxal Kinase, EC 2.7.1.35
   ATP + Pyridoxal → ADP + proton + Pyridoxal 5-phosphate  (cytosol)

5. Pyridoxine Kinase, EC 2.7.1.35
   ATP + Pyridoxine → ADP + proton + Pyridoxine 5-phosphate  (cytosol)

Subsystem: Vitamin B6 metabolism